Vitamin B12 and protoheme metabolism in an organism or community that the file does not name
Subsystem of 1338_or_mb1_mdr_rdr_dp_mb2_lib_bz_fix (JorgeAEP/JorgeEspejel_MasterThesis), a genome-scale metabolic model of an organism or community that the file does not name. It holds 3 reactions and 3 genes.
The model file names no subsystems; reactions are grouped by the subsystem or pathway that their identifiers have in BiGG, VMH, KEGG or MetaCyc, so a group may be only a fragment of its pathway.

1. GDOCBIK
   Adenosyl cobinamide + GTP <=> Adenosyl cobinamide phosphate + GDP + H+  (cytosol)
   Genes: JHFHOD_00315

2. SAMU3
   S-Adenosyl-L-methionine + 7 H+ + Uroporphyrinogen III => S-Adenosyl-L-homocysteine + Precorrin-1  (cytosol)
   Genes: JHFHOD_04352 or JHFHOD_04353

3. ALMPC
   S-Adenosyl-L-methionine + Precorrin-1 => S-Adenosyl-L-homocysteine + Dihydrosirohydrochlorin + 8 H+  (cytosol)
   Genes: JHFHOD_04352

Genes: JHFHOD_04352, JHFHOD_00315, JHFHOD_04353